One subsystem of Path2Models BMID000000141395, a genome-scale metabolic model of Methylobacterium extorquens (strain PA1): 25 reactions and 16 genes.
The model assigns no subsystems; reactions are grouped by the KEGG pathway of their KEGG reaction, so a group may be only a fragment of its pathway. Arrows are two-way because the pipeline did not curate directions.

- H(+) + S-adenosyl-L-homocysteine + methoxyneurosporene ⇌ S-adenosyl-L-methionine + 1-hydroxyneurosporene in the intracellular. demethylspheroidene O-methyltransferase (EC 2.1.1.-, 2.1.1.210), encoded by Mext_2728.
- demethylspheroidene ⇌ 1-hydroxyneurosporene in the intracellular. 1-hydroxy-1,2-dihydrolycopene:acceptor oxidoreductase (EC 1.3.99.27), encoded by Mext_2726.
- H2O + neurosporene ⇌ 1-hydroxyneurosporene in the intracellular. lycopene hydro-lyase (1-hydroxy-1,2-dihydrolycopene-forming) (EC 4.2.1.131), encoded by Mext_2725.
- H(+) + S-adenosyl-L-homocysteine + spheroidene ⇌ S-adenosyl-L-methionine + demethylspheroidene in the intracellular. S-adenosyl-L-methionine:demethylspheroidene O-methyltransferase (EC 2.1.1.210), encoded by Mext_2728.
- H(+) + S-adenosyl-L-homocysteine + spirilloxanthin ⇌ S-adenosyl-L-methionine + hydroxyspirilloxanthin in the intracellular. S-adenosyl-L-methionine:demethylspheroidene O-methyltransferase (EC 2.1.1.-, 2.1.1.210), encoded by Mext_2728.
- rhodovibrin ⇌ hydroxyspirilloxanthin in the intracellular. 1-hydroxy-1,2-dihydrolycopene:acceptor oxidoreductase (EC 1.3.99.27), encoded by Mext_2726.
- H(+) + S-adenosyl-L-homocysteine + 3,4,3',4'-Tetrahydrospirilloxanthin ⇌ S-adenosyl-L-methionine + 3',4'-Dihydrorhodovibrin in the intracellular. S-adenosyl-L-methionine:demethylspheroidene O-methyltransferase (EC 2.1.1.210), encoded by Mext_2728.
- H2O + 3,4-Dihydroanhydrorhodovibrin ⇌ 3',4'-Dihydrorhodovibrin in the intracellular. lycopene hydro-lyase (1-hydroxy-1,2-dihydrolycopene-forming) (EC 4.2.1.131), encoded by Mext_2725.
- H(+) + S-adenosyl-L-homocysteine + 3,4-Dihydroanhydrorhodovibrin ⇌ rhodopin + S-adenosyl-L-methionine in the intracellular. S-adenosyl-L-methionine:demethylspheroidene O-methyltransferase (EC 2.1.1.210), encoded by Mext_2728.
- AH2 + (3E)-3,4-didehydrorhodopin ⇌ rhodopin + an oxidized electron acceptor in the intracellular. 1-hydroxy-1,2-dihydrolycopene:acceptor oxidoreductase (EC 1.3.99.27), encoded by Mext_2726.
- H2O + lycopene ⇌ rhodopin in the intracellular. lycopene hydro-lyase (1-hydroxy-1,2-dihydrolycopene-forming) (EC 4.2.1.131), encoded by Mext_2725.
- 15-cis-phytoene + an oxidized electron acceptor ⇌ all-trans-phytofluene + AH2 in the intracellular. 15-cis-phytoene:acceptor oxidoreductase (EC 1.3.99.-, 1.3.99.28, 1.3.99.29, 1.3.99.30, 1.3.99.31), encoded by Mext_3011 or Mext_3441 or MetaCyc_GI32_2774_MONOMER or MetaCyc_GI32_3061_MONOMER or MetaCyc_GI32_3488_MONOMER or MetaCyc_GI32_3493_MONOMER.
- all-trans-zeta-carotene + AH2 ⇌ all-trans-phytofluene + an oxidized electron acceptor in the intracellular. 15-cis-phytoene:acceptor oxidoreductase (EC 1.3.5.5, 1.3.99.-, 1.3.99.28, 1.3.99.29, 1.3.99.30, 1.3.99.31), encoded by Mext_3011 or Mext_3441.
- 2 H2O + lycopene + an oxidized electron acceptor ⇌ AH2 + dioxygen + neurosporene in the intracellular. Neurosporene, hydrogen-donor:oxygen oxidoreductase (EC 1.3.5.6, 1.3.99.26, 1.3.99.30, 1.3.99.31), encoded by Mext_3011 or Mext_3441.
- 2 H2O + an oxidized electron acceptor + neurosporene ⇌ all-trans-zeta-carotene + AH2 + dioxygen in the intracellular. zeta-Carotene, hydrogen-donor:oxygen oxidoreductase (EC 1.3.5.6, 1.3.99.26, 1.3.99.28, 1.3.99.30, 1.3.99.31), encoded by Mext_3011 or Mext_3441.
- H(+) + S-adenosyl-L-homocysteine + anhydrorhodovibrin ⇌ S-adenosyl-L-methionine + (3E)-3,4-didehydrorhodopin in the intracellular. S-adenosyl-L-methionine:demethylspheroidene O-methyltransferase (EC 2.1.1.-, 2.1.1.210), encoded by Mext_2728.
- H2O + anhydrorhodovibrin ⇌ rhodovibrin in the intracellular. lycopene hydro-lyase (1-hydroxy-1,2-dihydrolycopene-forming) (EC 4.2.1.131), encoded by Mext_2725.
- gamma-carotene + H2O ⇌ 1'-Hydroxy-gamma-carotene in the intracellular. lycopene hydro-lyase (1-hydroxy-1,2-dihydrolycopene-forming) (EC 4.2.1.131), encoded by Mext_2725.
- H2O + spheroiden-2-one ⇌ Hydroxyspheroidenone in the intracellular. lycopene hydro-lyase (1-hydroxy-1,2-dihydrolycopene-forming) (EC 4.2.1.131), encoded by Mext_2725.
- H2O + spheroidene ⇌ Hydroxyspheroidene in the intracellular. lycopene hydro-lyase (1-hydroxy-1,2-dihydrolycopene-forming) (EC 4.2.1.131), encoded by Mext_2725.
- H2O + Chlorobactene ⇌ Hydroxychlorobactene in the intracellular. lycopene hydro-lyase (1-hydroxy-1,2-dihydrolycopene-forming) (EC 4.2.1.131), encoded by Mext_2725.
- 2 Geranylgeranyl diphosphate ⇌ diphosphate(3-) + (1R,2R,3R)-prephytoene diphosphate in the intracellular. Geranylgeranyl-diphosphate:geranylgeranyl-diphosphate geranylgeranyltransferase (EC 2.5.1.32, 2.5.1.99), encoded by Mext_1942 or Mext_3012 or Mext_4225.
- diphosphate(3-) + 15-cis-phytoene ⇌ (1R,2R,3R)-prephytoene diphosphate in the intracellular. prephytoene diphosphate:geranylgeranyl-diphosphate geranylgeranyltransferase (EC 2.5.1.32), encoded by Mext_1942 or Mext_3012 or Mext_4225.
- diphosphate(3-) + all-trans-phytoene ⇌ (1R,2R,3R)-prephytoene diphosphate in the intracellular. prephytoene diphosphate:geranylgeranyl-diphosphate geranylgeranyltransferase (EC 2.5.1.32, 2.5.1.99), encoded by Mext_1942 or Mext_3012 or Mext_4225 or MetaCyc_GI32_3062_MONOMER or MetaCyc_GI32_4282_MONOMER.
- 2 Farnesyl diphosphate ⇌ diphosphate(3-) + presqualene diphosphate in the intracellular. farnesyl-diphosphate:farnesyl-diphosphate farnesyltransferase (EC 2.5.1.-, 2.5.1.103, 2.5.1.21, 2.5.1.96), encoded by MetaCyc_GI32_1982_MONOMER or MetaCyc_GI32_1983_MONOMER or MetaCyc_GI32_3062_MONOMER or MetaCyc_GI32_4282_MONOMER.

Genes: Mext_2728, Mext_2726, Mext_2725, Mext_1942, Mext_3012, Mext_4225, MetaCyc_GI32_3062_MONOMER, MetaCyc_GI32_4282_MONOMER, Mext_3011, Mext_3441, MetaCyc_GI32_2774_MONOMER, MetaCyc_GI32_3061_MONOMER, MetaCyc_GI32_3488_MONOMER, MetaCyc_GI32_3493_MONOMER, MetaCyc_GI32_1982_MONOMER, MetaCyc_GI32_1983_MONOMER

Subsystem: Carotenoid biosynthesis